A KEGG organism pathway
Organism: Salmonella enterica subsp. enterica serovar Paratyphi A AKU12601 (Prokaryotes > Bacteria > Enterobacteria > Salmonella)
The steps and any description are KEGG's general ones. This genome's genes are matched to them by orthology.

Reaction sequence 1:
(1) UDP-glucose => UDP-glucuronate. UDP-glucose + H2O + 2 NAD+ <=> UDP-glucuronate + 2 NADH + 2 H+ (R00286, EC 1.1.1.22). Catalysed by UDPglucose 6-dehydrogenase: SSPA0741.
(2) UDP-glucuronate => UDP-L-Ara4O. UDP-glucuronate + NAD+ <=> UDP-L-Ara4O + CO2 + NADH + H+ (R07658, EC 1.1.1.305). Catalysed by UDP-4-amino-4-deoxy-L-arabinose formyltransferase / UDP-glucuronic acid dehydrogenase (UDP-4-keto-hexauronic acid decarboxylating): SSPA0528.
(3) UDP-L-Ara4O => UDP-L-Ara4N. UDP-L-Ara4O + L-Glutamate <=> UDP-L-Ara4N + 2-Oxoglutarate (R07659, EC 2.6.1.87). Catalysed by UDP-4-amino-4-deoxy-L-arabinose-oxoglutarate aminotransferase: SSPA0530.
(4) UDP-L-Ara4N => UDP-L-Ara4FN. 10-Formyltetrahydrofolate + UDP-L-Ara4N <=> Tetrahydrofolate + UDP-L-Ara4FN (R07660, EC 2.1.2.13). Catalysed by UDP-4-amino-4-deoxy-L-arabinose formyltransferase / UDP-glucuronic acid dehydrogenase (UDP-4-keto-hexauronic acid decarboxylating): SSPA0528.
(5) UDP-L-Ara4FN => Undecaprenyl phosphate alpha-L-Ara4FN. UDP-L-Ara4FN + di-trans,poly-cis-Undecaprenyl phosphate <=> Undecaprenyl phosphate alpha-L-Ara4FN + UDP (R07661, EC 2.4.2.53). Catalysed by undecaprenyl-phosphate 4-deoxy-4-formamido-L-arabinose transferase: SSPA0529.
(6) Undecaprenyl phosphate alpha-L-Ara4FN => Undecaprenyl phosphate alpha-L-Ara4N. Undecaprenyl phosphate alpha-L-Ara4FN + H2O <=> Undecaprenyl phosphate alpha-L-Ara4N + Formate (R07662, EC 3.5.1.-). Catalysed by undecaprenyl phosphate-alpha-L-ara4FN deformylase: SSPA0527.

Reaction sequence 2:
(1) D-Glucose 1-phosphate <=> CDP-glucose. CTP + D-Glucose 1-phosphate <=> Diphosphate + CDP-glucose (R00956, EC 2.7.7.33). Catalysed by glucose-1-phosphate cytidylyltransferase: SSPA0728.
(2) CDP-glucose => CDP-4-dehydro-6-deoxy-D-glucose. CDP-glucose <=> CDP-4-dehydro-6-deoxy-D-glucose + H2O (R02426, EC 4.2.1.45). Catalysed by CDP-glucose 4,6-dehydratase: SSPA0729.
(3) CDP-4-dehydro-6-deoxy-D-glucose => CDP-4-dehydro-3,6-dideoxy-D-glucose. CDP-4-dehydro-3,6-dideoxy-D-glucose + NAD+ + H2O <=> CDP-4-dehydro-6-deoxy-D-glucose + NADH + H+ (R03391, EC 1.17.1.1). Catalysed by CDP-4-dehydro-6-deoxyglucose reductase, E3: SSPA0727; CDP-4-dehydro-6-deoxyglucose reductase, E1: SSPA0730. Alternatively: CDP-4-dehydro-3,6-dideoxy-D-glucose + NADP+ + H2O <=> CDP-4-dehydro-6-deoxy-D-glucose + NADPH + H+ (R03392, EC 1.17.1.1). Catalysed by CDP-4-dehydro-6-deoxyglucose reductase, E3: SSPA0727; CDP-4-dehydro-6-deoxyglucose reductase, E1: SSPA0730.
(4) CDP-4-dehydro-3,6-dideoxy-D-glucose => CDP-3,6-dideoxy-D-glucose. CDP-3,6-dideoxy-D-glucose + NADP+ <=> CDP-4-dehydro-3,6-dideoxy-D-glucose + NADPH + H+ (R04265, EC 1.1.1.342). Catalysed by CDP-paratose synthetase: SSPA0731.
(5) CDP-3,6-dideoxy-D-glucose <=> CDP-3,6-dideoxy-D-mannose (R04266, EC 5.1.3.10). Catalysed by CDP-paratose 2-epimerase: rfbE (SSPA0732).

Reaction sequence 3:
(1) Sedoheptulose 7-phosphate <=> D-glycero-beta-D-manno-Heptose 7-phosphate (R05645, EC 5.3.1.28). Catalysed by D-sedoheptulose 7-phosphate isomerase: SSPA2283.
(2) D-glycero-beta-D-manno-Heptose 7-phosphate => D-glycero-beta-D-manno-Heptose 1,7-bisphosphate. ATP + D-glycero-beta-D-manno-Heptose 7-phosphate <=> ADP + D-glycero-beta-D-manno-Heptose 1,7-bisphosphate (R05646, EC 2.7.1.167). Catalysed by D-beta-D-heptose 7-phosphate kinase / D-beta-D-heptose 1-phosphate adenosyltransferase: SSPA2864.
(3) D-glycero-beta-D-manno-Heptose 1,7-bisphosphate => D-glycero-beta-D-manno-Heptose 1-phosphate. D-glycero-beta-D-manno-Heptose 1,7-bisphosphate + H2O <=> D-glycero-beta-D-manno-Heptose 1-phosphate + Orthophosphate (R05647, EC 3.1.3.82). Catalysed by D-glycero-D-manno-heptose 1,7-bisphosphate phosphatase: SSPA0247.
(4) D-glycero-beta-D-manno-Heptose 1-phosphate => ADP-D-glycero-beta-D-manno-heptose. ATP + D-glycero-beta-D-manno-Heptose 1-phosphate <=> Diphosphate + ADP-D-glycero-beta-D-manno-heptose (R05644, EC 2.7.7.70). Catalysed by D-beta-D-heptose 7-phosphate kinase / D-beta-D-heptose 1-phosphate adenosyltransferase: SSPA2864.
(5) ADP-D-glycero-beta-D-manno-heptose <=> ADP-L-glycero-beta-D-manno-heptose (R05176, EC 5.1.3.20). Catalysed by ADP-L-glycero-D-manno-heptose 6-epimerase: SSPA3325.

Reaction sequence 4:
(1) D-Ribulose 5-phosphate <=> D-Arabinose 5-phosphate. D-Arabinose 5-phosphate <=> D-Ribulose 5-phosphate (R01530, EC 5.3.1.13). Catalysed by arabinose-5-phosphate isomerase: SSPA2970.
(2) D-Arabinose 5-phosphate => 3-Deoxy-D-manno-octulosonate 8-phosphate. 3-Deoxy-D-manno-octulosonate 8-phosphate + Orthophosphate <=> Phosphoenolpyruvate + D-Arabinose 5-phosphate + H2O (R03254, EC 2.5.1.55). Catalysed by 2-dehydro-3-deoxyphosphooctonate aldolase (KDO 8-P synthase): SSPA1028.
(3) 3-Deoxy-D-manno-octulosonate 8-phosphate => 3-Deoxy-D-manno-octulosonate. 3-Deoxy-D-manno-octulosonate 8-phosphate + H2O <=> 3-Deoxy-D-manno-octulosonate + Orthophosphate (R03350, EC 3.1.3.45). Catalysed by 3-deoxy-D-manno-octulosonate 8-phosphate phosphatase (KDO 8-P phosphatase): SSPA2971.
(4) 3-Deoxy-D-manno-octulosonate => CMP-3-deoxy-D-manno-octulosonate. CTP + 3-Deoxy-D-manno-octulosonate <=> Diphosphate + CMP-3-deoxy-D-manno-octulosonate (R03351, EC 2.7.7.38). Catalysed by 3-deoxy-manno-octulosonate cytidylyltransferase (CMP-KDO synthetase): SSPA1683.

Reaction sequence 5:
(1) D-Glucose 1-phosphate => dTDP-glucose. dTTP + D-Glucose 1-phosphate <=> Diphosphate + dTDP-glucose (R02328, EC 2.7.7.24). Catalysed by glucose-1-phosphate thymidylyltransferase: SSPA0725, SSPA3507.
(2) dTDP-glucose => dTDP-4-oxo-6-deoxy-D-glucose. dTDP-glucose <=> dTDP-4-oxo-6-deoxy-D-glucose + H2O (R06513, EC 4.2.1.46). Catalysed by dTDP-glucose 4,6-dehydratase: SSPA0723, SSPA3506.
(3) dTDP-4-oxo-6-deoxy-D-glucose <=> dTDP-4-dehydro-beta-L-rhamnose (R06514, EC 5.1.3.13). Catalysed by dTDP-4-dehydrorhamnose 3,5-epimerase: SSPA0726.
(4) dTDP-4-dehydro-beta-L-rhamnose => dTDP-L-rhamnose. dTDP-L-rhamnose + NADP+ <=> dTDP-4-dehydro-beta-L-rhamnose + NADPH + H+ (R02777, EC 1.1.1.133). Catalysed by dTDP-4-dehydrorhamnose reductase: SSPA0724.

Reaction sequence 6:
(1) D-Glucose 1-phosphate => dTDP-glucose. Reaction R02328 (SSPA0725, SSPA3507), as in step 1 of reaction sequence 5.
(2) dTDP-glucose => dTDP-4-oxo-6-deoxy-D-glucose. Reaction R06513 (SSPA0723, SSPA3506), as in step 2 of reaction sequence 5.
(3) dTDP-4-oxo-6-deoxy-D-glucose => dTDP-4-amino-4,6-dideoxy-D-galactose. dTDP-4-amino-4,6-dideoxy-D-galactose + 2-Oxoglutarate <=> dTDP-4-oxo-6-deoxy-D-glucose + L-Glutamate (R04438, EC 2.6.1.59). Catalysed by dTDP-4-amino-4,6-dideoxygalactose transaminase: SSPA3509.
(4) dTDP-4-amino-4,6-dideoxy-D-galactose => dTDP-4-acetamido-4,6-dideoxy-alpha-D-galactose. Acetyl-CoA + dTDP-4-amino-4,6-dideoxy-D-galactose <=> CoA + dTDP-4-acetamido-4,6-dideoxy-alpha-D-galactose (R10142, EC 2.3.1.210). Catalysed by dTDP-4-amino-4,6-dideoxy-D-galactose acyltransferase: SSPA3508.

Reaction sequence 7:
(1) GDP-mannose => GDP-4-dehydro-6-deoxy-D-mannose. GDP-mannose <=> GDP-4-dehydro-6-deoxy-D-mannose + H2O (R00888, EC 4.2.1.47). Catalysed by GDPmannose 4,6-dehydratase: SSPA0714.
(2) GDP-4-dehydro-6-deoxy-D-mannose => GDP-L-fucose. GDP-L-fucose + NADP+ <=> GDP-4-dehydro-6-deoxy-D-mannose + NADPH + H+ (R05692, EC 1.1.1.271). Catalysed by GDP-L-fucose synthase: SSPA0715.

Reaction sequence 8:
(1) UDP-N-acetyl-alpha-D-glucosamine <=> UDP-N-acetyl-D-mannosamine (R00420, EC 5.1.3.14). Catalysed by UDP-N-acetylglucosamine 2-epimerase (non-hydrolysing): SSPA3504.
(2) UDP-N-acetyl-D-mannosamine => UDP-N-acetyl-D-mannosaminouronate. UDP-N-acetyl-D-mannosamine + 2 NAD+ + H2O <=> UDP-N-acetyl-D-mannosaminouronate + 2 NADH + 2 H+ (R03317, EC 1.1.1.336). Catalysed by UDP-N-acetyl-D-mannosaminuronic acid dehydrogenase: SSPA3505.

Reaction sequence 9 (genes listed for only part of it):
(1) Sedoheptulose 7-phosphate <=> D-glycero-alpha-D-manno-Heptose 7-phosphate (R09769, EC 5.3.1.28). Catalysed by D-sedoheptulose 7-phosphate isomerase: SSPA2283.
(2) D-glycero-alpha-D-manno-Heptose 7-phosphate => D-glycero-alpha-D-manno-Heptose 1,7-bisphosphate. Reaction R09770. No gene is listed for this step.
(3) D-glycero-alpha-D-manno-Heptose 1,7-bisphosphate => D-glycero-alpha-D-manno-Heptose 1-phosphate. D-glycero-alpha-D-manno-Heptose 1,7-bisphosphate + H2O <=> D-glycero-alpha-D-manno-Heptose 1-phosphate + Orthophosphate (R09771, EC 3.1.3.83). Catalysed by D-glycero-D-manno-heptose 1,7-bisphosphate phosphatase: SSPA0247.
(4) D-glycero-alpha-D-manno-Heptose 1-phosphate => GDP-D-glycero-alpha-D-manno-heptose. Reaction R09772. No gene is listed for this step.

Further reactions:
  N-Acetyl-D-mannosamine => N-Acetyl-D-mannosamine 6-phosphate. ATP + N-Acetyl-D-mannosamine <=> ADP + N-Acetyl-D-mannosamine 6-phosphate (R02705, EC 2.7.1.60). Catalysed by N-acylmannosamine kinase: SSPA2991.
  D-Mannose 1-phosphate <=> GDP-mannose. GTP + D-Mannose 1-phosphate <=> Diphosphate + GDP-mannose (R00885, EC 2.7.7.13). Catalysed by mannose-1-phosphate guanylyltransferase: SSPA0718, SSPA0737.
  N-Acetylneuraminate => N-Acetyl-D-mannosamine. N-Acetylneuraminate <=> N-Acetyl-D-mannosamine + Pyruvate (R01811, EC 4.1.3.3). Catalysed by N-acetylneuraminate lyase: SSPA2994.
  D-Glucose 1-phosphate <=> UDP-glucose. UTP + D-Glucose 1-phosphate <=> Diphosphate + UDP-glucose (R00289, EC 2.7.7.9). Catalysed by UTP--glucose-1-phosphate uridylyltransferase: SSPA1045.
  N-Acetyl-alpha-D-glucosamine 1-phosphate => UDP-N-acetyl-alpha-D-glucosamine. UTP + N-Acetyl-alpha-D-glucosamine 1-phosphate <=> Diphosphate + UDP-N-acetyl-alpha-D-glucosamine (R00416, EC 2.7.7.23). Catalysed by bifunctional UDP-N-acetylglucosamine pyrophosphorylase / glucosamine-1-phosphate N-acetyltransferase: SSPA3456.

Compounds on the reference map, across all species:
UDP-glucose; UDP-N-acetyl-alpha-D-glucosamine; GDP-mannose; D-Glucose 1-phosphate; CMP-N-acetylneuraminate; UDP-glucuronate; D-Ribulose 5-phosphate; UDP-N-acetyl-D-galactosamine; N-Acetylneuraminate; D-Mannose 6-phosphate; GDP-L-fucose; CDP-glucose; D-Mannose 1-phosphate; N-Acetyl-D-mannosamine; dTDP-4-dehydro-beta-L-rhamnose; dTDP-glucose; Ferricytochrome b5; Ferrocytochrome b5; D-Arabinose 5-phosphate; UDP-N-acetyl-D-mannosamine; 3-Deoxy-D-manno-octulosonate; CDP-4-dehydro-6-deoxy-D-glucose; GDP-4-dehydro-6-deoxy-D-mannose; CDP-abequose; UDP-L-rhamnose; UDP-L-iduronate; GDP-6-deoxy-D-talose; GDP-6-deoxy-D-mannose; dTDP-6-deoxy-beta-L-talose; dTDP-L-rhamnose; N-Glycoloyl-neuraminate; CDP-3,6-dideoxy-D-glucose; CDP-3,6-dideoxy-D-mannose; CMP-N-glycoloylneuraminate; UDP-4-dehydro-6-deoxy-D-glucose; CMP-3-deoxy-D-manno-octulosonate; N-Acetyl-D-mannosamine 6-phosphate; dTDP-4-amino-4,6-dideoxy-D-glucose; CDP-4-dehydro-3,6-dideoxy-D-glucose; dTDP-4-amino-4,6-dideoxy-D-galactose; 3-Deoxy-D-manno-octulosonate 8-phosphate; N-Acetyl-alpha-D-glucosamine 1-phosphate; UDP-N-acetyl-2-amino-2-deoxy-D-glucuronate; UDP-2-acetamido-4-dehydro-2,6-dideoxyglucose; UDP-2-acetamido-4-amino-2,4,6-trideoxy-alpha-D-glucose; Sedoheptulose 7-phosphate; dTDP-4-acetamido-4,6-dideoxy-D-glucose; UDP-N-acetyl-D-mannosaminouronate; N-Acetylneuraminate 9-phosphate; ADP-D-glycero-beta-D-manno-heptose; ADP-L-glycero-beta-D-manno-heptose; dTDP-D-fucose; D-glycero-beta-D-manno-Heptose 7-phosphate; D-glycero-beta-D-manno-Heptose 1-phosphate; D-glycero-beta-D-manno-Heptose 1,7-bisphosphate; dTDP-4-oxo-6-deoxy-D-glucose; dTDP-3-oxo-6-deoxy-D-glucose; dTDP-3-amino-3,6-dideoxy-D-glucose; UDP-N-acetyl-D-galactosaminuronic acid; UDP-L-Ara4N; UDP-L-Ara4FN; UDP-L-Ara4O; Undecaprenyl phosphate alpha-L-Ara4FN; Undecaprenyl phosphate alpha-L-Ara4N; CDP-4-dehydro-3,6-dideoxy-D-glucose epimer; CDP-ascarylose; UDP-4-keto-rhamnose; UDP-2,3-diacetamido-2,3-dideoxy-alpha-D-glucuronate; UDP-2,3-diacetamido-2,3-dideoxy-alpha-D-mannuronate; UDP-2-acetamido-2,6-dideoxy-beta-L-arabino-hexos-4-ulose; D-glycero-alpha-D-manno-Heptose 7-phosphate; D-glycero-alpha-D-manno-Heptose 1,7-bisphosphate; D-glycero-alpha-D-manno-Heptose 1-phosphate; GDP-D-glycero-alpha-D-manno-heptose; dTDP-3-amino-3,6-dideoxy-alpha-D-galactopyranose; dTDP-3-dehydro-6-deoxy-alpha-D-galactopyranose; UDP-4-amino-4,6-dideoxy-N-acetyl-beta-L-altrosamine; UDP-2,4-bis(acetamido)-2,4,6-trideoxy-beta-L-altropyranose; 2,4-Bis(acetamido)-2,4,6-trideoxy-beta-L-altropyranose; Pseudaminic acid; CMP-pseudaminic acid; dTDP-3-acetamido-3,6-dideoxy-alpha-D-galactopyranose; UDP-N,N'-diacetylbacillosamine; UDP-2-acetamido-3-amino-2,3-dideoxy-alpha-D-glucuronate; UDP-2-acetamido-2-deoxy-alpha-D-ribo-hex-3-uluronate; dTDP-4-acetamido-4,6-dideoxy-alpha-D-galactose; N,N'-Diacetyllegionaminate; CMP-N,N'-diacetyllegionaminate; 2,4-Diacetamido-2,4,6-trideoxy-D-mannopyranose; GDP-4-dehydro-3,6-dideoxy-alpha-D-mannose; GDP-beta-L-colitose; GDP-4-amino-4,6-dideoxy-alpha-D-mannose; GDP-4-acetamido-4,6-dideoxy-alpha-D-mannose; dTDP-alpha-D-fucofuranose; UDP-2-acetamido-2,6-dideoxy-beta-L-talose; UDP-2-acetamido-2,6-dideoxy-beta-L-lyxo-4-hexulose; UDP-N-acetyl-beta-L-fucosamine; 3-Deoxy-D-glycero-D-galacto-non-2-ulopyranosonate; 3-Deoxy-D-glycero-D-galacto-non-2-ulopyranosonate 9-phosphate; CMP-3-deoxy-D-glycero-D-galacto-non-2-ulopyranosonate; UDP-2-acetamido-2-deoxy-alpha-D-galacturonamide; UDP-2,3-dideoxy-2-acetamido-3-acetamidino-alpha-D-mannuronic acid; UDP-2-acetamido-4-(D-alanylamino)-2,4,6-trideoxy-alpha-D-glucopyranose; UDP-2-acetamido-4-(D-alanylamino)-2,4,6-trideoxy-alpha-D-mannopyranose; 2-Acetamido-4-(D-alanylamino)-2,4,6-trideoxy-D-mannopyranose; 5-N-Acetyl-7-N-(D-alanyl)-legionaminic acid; CMP-5-N-acetyl-7-N-(D-alanyl)-legionaminic acid; UDP-2,4-diacetamido-2,4,6-trideoxy-beta-L-idose; UDP-2,4-diacetamido-2,4,6-trideoxy-beta-L-gulose; 2,4-Diacetamido-2,4,6-trideoxy-beta-L-gulose; 5,7-Diacetamido-3,5,7,9-tetradeoxy-L-glycero-D-galacto-non-2-ulosonic acid; CMP-5,7-diacetamido-3,5,7,9-tetradeoxy-L-glycero-D-galacto-non-2-ulosonic acid; dTDP-3-acetamido-3,6-dideoxy-alpha-D-glucose; UDP-2-acetamido-2,6-dideoxy-alpha-D-galactose; UDP-2-acetamido-2,6-dideoxy-alpha-D-glucose; UDP-2,6-dideoxy-2-acetamidino-beta-L-galactose; UDP-4-amino-4,6-dideoxy-N-acetyl-beta-L-idosamine; GDP-N-formyl-alpha-D-perosamine; UDP-2-acetamido-4-amino-2,4,6-trideoxy-D-galactose; UDP-2-acetamido-2-deoxy-L-altruronic acid; UDP-N-acetyl-alpha-D-xylosamine; UDP-yelosamine

Name of this pathway: O-Antigen nucleotide sugar biosynthesis - Salmonella enterica subsp. enterica serovar Paratyphi A AKU12601
KEGG pathway sek00541
Class: Metabolism > Glycan biosynthesis and metabolism

Modules complete in this genome:
  CMP-KDO biosynthesis, ribulose-5P => CMP-KDO (M00063)
  ADP-LDmanHep biosynthesis, sedoheptulose-7P => ADP-LDmanHep (M00064)
  Und-P-alpha-L-Ara4N biosynthesis, UDP-Glc => UDP-L-Ara4FN => Und-P-alpha-L-Ara4N (M00761)
  dTDP-L-Rha biosynthesis, Glc-1P => dTDP-L-Rha (M00793)
  GDP-L-Fuc biosynthesis, GDP-Man => GDP-L-Fuc (M01016)
  CDP-Tyv biosynthesis, Glc-1P => CDP-Par => CDP-Tyv (M01029)
  UDP-ManNAcA biosynthesis, UDP-GlcNAc => UDP-ManNAcA (M01014)
  dTDP-D-Fuc4NAc biosynthesis, Glc-1P => dTDP-D-Fuc4NAc (M01025)

Related pathways:
  Pentose phosphate pathway; Fructose and mannose metabolism; Amino sugar and nucleotide sugar metabolism; Lipopolysaccharide biosynthesis
